iCTH667 (maranasgroup/iCTH669): Glycine, serine and threonine metabolism
Organism: an organism or community that the file does not name
5 reactions and 8 genes.
The model file names no subsystems; reactions are grouped by the subsystem or pathway that their identifiers have in BiGG, VMH, KEGG or MetaCyc, so a group may be only a fragment of its pathway.

1. Phosphoserine phosphatase, EC 3.1.3.3
   H2O_c + phosphoserine_c -> Phosphate_c + L Serine c  (cytosol)
   Genes: GenBank_protein_serine_threonine_phosphatase or GenBank_response_regulator_receiver_protein or GenBank_Phosphoglycerate_mutase or GenBank_putative_PAS/PAC_sensor_protein

2. Serine--glyoxylate aminotransferase, EC 2.6.1.45
   Glyoxalate_c + L Serine c -> Glycine_c + Hydroxypyruvate_c  (cytosol)
   Genes: CLO1313_RS09935_CDS_1

3. ATP:(R)-glycerate 3-phosphotransferase, EC 2.7.1.31
   ATP_c + Glycerate_c -> 3 Phosphoglycerate c + ADP_c + H plus c  (cytosol)
   Genes: CLO1313_RS11965_CDS_1

4. Phosphoglycerate dehydrogenase, EC 1.1.1.95
   3 Phosphoglycerate c + NAD_c -> 3 Phosphonooxypyruvate c + H plus c + NADH_c  (cytosol)
   Genes: CLO1313_RS02985_CDS_1

5. Phosphoserine aminotransferase, EC 2.6.1.52
   2 Oxoglutarate c + phosphoserine_c <-> 3 Phosphonooxypyruvate c + L Glutamate c  (cytosol)
   Genes: CLO1313_RS09770_CDS_1